Lactobacillus fructivorans KCTC 3543 (Tjmoutinho/Lactobacillus): Peptidoglycan biosynthesis
Organism: Fructilactobacillus fructivorans
7 reactions and 4 genes.
The model file names no subsystems; reactions are grouped by the subsystem or pathway that their identifiers have in BiGG, VMH, KEGG or MetaCyc, so a group may be only a fragment of its pathway.

1. UDP-N-acetylmuramoyl-L-alanyl-D-glutamate:L-lysine gamma-ligase (ADP-forming) (rxn02009_c), EC 6.3.2.7
   ATP + L-Lysine + UDP-N-acetylmuramoyl-L-alanyl-D-glutamate <=> ADP + Phosphate + H+ + UDP-N-acetylmuramoyl-L-alanyl-D-glutamyl-L-lysine  (cytosol)
   Genes: 941770_._3_._peg_._283

2. Undecaprenyl-diphosphate phosphohydrolase (rxn03901_c), EC 3.6.1.27
   H2O + Bactoprenyl diphosphate => Phosphate + 2 H+ + Undecaprenylphosphate  (cytosol)

3. UDPMurAc(oyl-L-Ala-D-gamma-Glu-L-Lys-D-Ala-D-Ala):undecaprenyl-phosphate phospho-N-acetylmuramoyl-pentapeptide-transferase (rxn03903_c), EC 2.7.8.13
   Undecaprenylphosphate + UDPMurAc(oyl-L-Ala-D-gamma-Glu-L-Lys-D-Ala-D-Ala) <=> UMP + MurAc(oyl-L-Ala-D-gamma-Glu-L-Lys-D-Ala-D-Ala)-diphospho- undecaprenol  (cytosol)
   Genes: 941770_._3_._peg_._21

4. UDP-N-acetylmuramoyl-L-alanyl-gamma-D-glutamyl-meso-2,6-diaminopimeloyl-D-alanyl-D-alanine:undecaprenyl-phosphate phospho-N-acetylmuramoyl-pentapeptide-transferase (rxn03904_c), EC 2.7.8.13
   Undecaprenylphosphate + UDP-N-acetylmuramoyl-L-alanyl-D-glutamyl-6-carboxy-L-lysyl-D-alanyl- D-alanine <=> UMP + Undecaprenyl-diphospho-N-acetylmuramoyl-L-alanyl-D-glutamyl-meso-2-6-diaminopimeloyl-D-alanyl-D-alanine  (cytosol)
   Genes: 941770_._3_._peg_._21

5. UDP-N-acetyl-D-glucosamine:undecaprenyl-diphospho-N-acetylmuramoyl-L-alanyl-gamma-D-glutamyl-meso-2,6-diaminopimeloyl-D-alanyl-D-alanine 4-beta-N-acetylglucosaminlytransferase (rxn03408_c), EC 2.4.1.227
   UDP-N-acetylglucosamine + Undecaprenyl-diphospho-N-acetylmuramoyl-L-alanyl-D-glutamyl-meso-2-6-diaminopimeloyl-D-alanyl-D-alanine <=> UDP + Undecaprenyl-diphospho-N-acetylmuramoyl--N-acetylglucosamine-L-ala-D-glu-meso-2-6-diaminopimeloyl-D-ala-D-ala  (cytosol)
   Genes: 941770_._3_._peg_._23

6. UDP-N-acetyl-D-glucosamine:N-acetyl-alpha-D-muramyl(oyl-L-Ala-gamma-D-Glu-L-Lys-D-Ala-D-Ala)-diphosphoundecaprenol 4-beta-N-acetylglucosaminlytransferase (rxn03933_c), EC 2.4.1.227
   UDP-N-acetylglucosamine + MurAc(oyl-L-Ala-D-gamma-Glu-L-Lys-D-Ala-D-Ala)-diphospho- undecaprenol <=> UDP + Undecaprenyl-diphospho-N-acetylmuramoyl-(N-acetylglucosamine)-L-alanyl-gamma-D-glutamyl-L-lysyl-D-alanyl-D-alanine  (cytosol)
   Genes: 941770_._3_._peg_._23

7. Undecaprenyl-diphospho-N-acetylmuramoyl-(N-acetylglucosamine)-L-alanyl-gamma-D-glutamyl-L-lysyl-D-alanyl-D-alanine:ammonia ligase (ADP-forming) (rxn03407_c), EC 6.3.5.-
   ATP + NH3 + Undecaprenyl-diphospho-N-acetylmuramoyl-(N-acetylglucosamine)-L-alanyl-gamma-D-glutamyl-L-lysyl-D-alanyl-D-alanine => ADP + Phosphate + H+ + Undecaprenyl-diphospho-N-acetylmuramoyl-(N-acetylglucosamine)-L-alanyl-D-isoglutaminyl-L-lysyl-D-alanyl-D-alanine  (cytosol)
   Genes: 941770_._3_._peg_._411

Genes: 941770_._3_._peg_._23, 941770_._3_._peg_._21, 941770_._3_._peg_._283, 941770_._3_._peg_._411